Cardiolipin Biosynthesis CL(11:0/i-14:0/i-16:0/18:0) (SMP0262191)

Organism: Mus musculus
Category: Metabolite Pathway / Metabolic

Summary:
Cardiolipin (CL) is an important component of the inner mitochondrial membrane where it constitutes about 20% of the total lipid composition. It is essential for the optimal function of numerous enzymes that are involved in mitochondrial energy metabolism (Wikipedia). Cardiolipin biosynthesis occurs mainly in the mitochondria, but there also exists an alternative synthesis route for CDP-diacylglycerol that takes place in the endoplasmic reticulum. This second route may supplement this pathway. All membrane-localized enzymes are coloured dark green in the image. First, dihydroxyacetone phosphate (or glycerone phosphate) from glycolysis is used by the cytosolic enzyme glycerol-3-phosphate dehydrogenase [NAD(+)] to synthesize sn-glycerol 3-phosphate. Second, the mitochondrial outer membrane enzyme glycerol-3-phosphate acyltransferase esterifies an acyl-group to the sn-1 position of sn-glycerol 3-phosphate to form 1-acyl-sn-glycerol 3-phosphate (lysophosphatidic acid or LPA). Third, the enzyme 1-acyl-sn-glycerol-3-phosphate acyltransferase converts LPA into phosphatidic acid (PA or 1,2-diacyl-sn-glycerol 3-phosphate) by esterifying an acyl-group to the sn-2 position of the glycerol backbone. PA is then transferred to the inner mitochondrial membrane to continue cardiolipin synthesis. Fourth, magnesium-dependent phosphatidate cytidylyltransferase catalyzes the conversion of PA into CDP-diacylglycerol. Fifth, CDP-diacylglycerol--glycerol-3-phosphate 3-phosphatidyltransferase synthesizes phosphatidylglycerophosphate (PGP). Sixth, phosphatidylglycerophosphatase and protein-tyrosine phosphatase dephosphorylates PGP to form phosphatidylglycerol (PG). Last, cardiolipin synthase catalyzes the synthesis of cardiolipin by transferring a phosphatidyl group from a second CDP-diacylglycerol to PG. It requires a divalent metal cation cofactor.

References:
PMID 3027100, PMID 3755721, PMID 3015943, PMID 1721057, PMID 16682971, PMID 16141072